Path2Models BMID000000142449: Vitamin B6 metabolism
Organism: Staphylococcus aureus subsp. aureus HO 5096 0412
8 reactions and 4 genes.
The model assigns no subsystems; reactions are grouped by the KEGG pathway of their KEGG reaction, so a group may be only a fragment of its pathway. Arrows are two-way because the pipeline did not curate directions.

1. ATP:pyridoxal 5'-phosphotransferase (MNXR4534_i), EC 2.7.1.35
   H(+) + pyridoxamine 5'-phosphate(1-) + ADP <=> ATP + pyridoxaminium(1+)  (intracellular)
   Genes: SAEMRSA15_05070

2. pyridoxamine-5'-phosphate phosphohydrolase (MNXR3064_i), EC 3.1.3.74
   H2O + pyridoxamine 5'-phosphate(1-) <=> pyridoxaminium(1+) + phosphate  (intracellular)
   Genes: SAEMRSA15_05070

3. ATP:pyridoxine 5'-phosphotransferase (MNXR4539_i), EC 2.7.1.-, 2.7.1.35
   H(+) + pyridoxine 5'-phosphate(2-) + ADP <=> ATP + pyridoxine  (intracellular)
   Genes: SAEMRSA15_05070

4. pyridoxine-5'-phosphate phosphohydrolase (MNXR4141_i), EC 3.1.3.74
   H2O + pyridoxine 5'-phosphate(2-) <=> pyridoxine + phosphate  (intracellular)
   Genes: SAEMRSA15_05070

5. O-Phospho-4-hydroxy-L-threonine phospho-lyase (adding water) (MNXR239_i), EC 4.2.3.1
   H2O + 4-(phosphonooxy)-L-threonine <=> 4-hydroxy-L-threonine + phosphate  (intracellular)
   Genes: SAEMRSA15_11760

6. Pyridoxal 5-phosphate synthase (MNXR60414_i), EC 4.3.3.6
   H(+) + pyridoxal 5'-phosphate + 3 H2O + L-glutamate + phosphate <=> D-ribulose 5-phosphate(2-) + L-glutamine zwitterion + D-glyceraldehyde 3-phosphate  (intracellular)
   Genes: SAEMRSA15_04460 or SAEMRSA15_04450

7. ATP:pyridoxal 5'-phosphotransferase (MNXR4538_i), EC 2.7.1.35
   H(+) + pyridoxal 5'-phosphate + ADP <=> ATP + pyridoxal  (intracellular)
   Genes: SAEMRSA15_05070

8. pyridoxal-5'-phosphate phosphohydrolase (MNXR4543_i), EC 3.1.3.74
   pyridoxal + phosphate <=> pyridoxal 5'-phosphate + H2O  (intracellular)
   Genes: SAEMRSA15_05070

Genes: SAEMRSA15_04460, SAEMRSA15_04450, SAEMRSA15_05070, SAEMRSA15_11760